De Novo Triacylglycerol Biosynthesis TG(15:0/16:1(9Z)/18:1(11Z)) (SMP0073548, PW074564)

Organism: Bos taurus
Category: Metabolite Pathway / Metabolic
Propagated by homology from SMP0017135

Steps:
1. NADH + Dihydroxyacetone phosphate + Hydrogen Ion => NAD + Glycerol 3-phosphate; catalysed by Glycerol-3-phosphate dehydrogenase [NAD(+)], cytoplasmic (GPD1)
2. Pentadecanoyl-CoA + Glycerol 3-phosphate => Coenzyme A + LPA(15:0/0:0); catalysed by Dihydroxyacetone phosphate acyltransferase (GNPAT)
3. Transport: LPA(15:0/0:0) [Mitochondrial Outer Membrane] => LPA(15:0/0:0) [Endoplasmic Reticulum Membrane]
4. LPA(15:0/0:0) + Palmitoleyl-CoA => Coenzyme A + PA(15:0/16:1(9Z)); catalysed by 1-acyl-sn-glycerol-3-phosphate acyltransferase alpha (AGPAT1)
5. Water + PA(15:0/16:1(9Z)) => DG(15:0/16:1(9Z)/0:0) + Phosphate; catalysed by Lipin 1 (LPIN1)
6. DG(15:0/16:1(9Z)/0:0) + cis-Vaccenoyl-CoA => Coenzyme A + TG(15:0/16:1(9Z)/18:1(11Z)); catalysed by Diacylglycerol O-acyltransferase 1 (DGAT1)

Linked pathways:
Glycolysis via Dihydroxyacetone phosphate

Proteins:
Glycerol-3-phosphate dehydrogenase [NAD(+)], cytoplasmic (GPD1, Q5EA88); Dihydroxyacetone phosphate acyltransferase (GNPAT, A4IF87); Lipin 1 (LPIN1, E1BPE8); Diacylglycerol O-acyltransferase 1 (DGAT1, Q8MK44); 1-acyl-sn-glycerol-3-phosphate acyltransferase alpha (AGPAT1, Q95JH2)

Metabolites:
Coenzyme A; DG(15:0/16:1(9Z)/0:0); Dihydroxyacetone phosphate; Glycerol 3-phosphate; Hydrogen Ion; LPA(15:0/0:0); NAD; NADH; PA(15:0/16:1(9Z)); Palmitoleyl-CoA; Pentadecanoyl-CoA; Phosphate; TG(15:0/16:1(9Z)/18:1(11Z)); Water; cis-Vaccenoyl-CoA

Description:
A triglyceride (TG, triacylglycerol, TAG, or triacylglyceride) is an ester derived from glycerol and three fatty acids. Triglycerides are the main constituents of body fat in humans and other animals, as well as vegetable fat. They are also present in the blood to enable the bidirectional transference of adipose fat and blood glucose from the liver, and are a major component of human skin oils (Wikipedia). De novo biosynthesis of triglycerides is also known as the phosphatidic acid pathway, and it is mainly associated with the liver and adipose tissue. All membrane-localized enzymes are coloured dark green in the image. First, dihydroxyacetone phosphate (or glycerone phosphate) from glycolysis is used by the cytosolic enzyme glycerol-3-phosphate dehydrogenase [NAD(+)] to synthesize sn-glycerol 3-phosphate. Second, the mitochondrial outer membrane enzyme glycerol-3-phosphate acyltransferase esterifies an acyl-group to the sn-1 position of sn-glycerol 3-phosphate to form 1-acyl-sn-glycerol 3-phosphate (lysophosphatidic acid or LPA). The next three steps are localized to the endoplasmic reticulum membrane. The enzyme 1-acyl-sn-glycerol-3-phosphate acyltransferase converts LPA into phosphatidic acid (1,2-diacyl-sn-glycerol 3-phosphate) by esterifying an acyl-group to the sn-2 position of the glycerol backbone. Next, magnesium-dependent phosphatidate phosphatase catalyzes the conversion of phosphatidic acid into diacylglycerol. Last, the enzyme diacylglycerol O-acyltransferase synthesizes triacylglycerol from diacylglycerol and a fatty acyl-CoA.

References:
PMID 8944226, PMID 16305752, PMID 11860120, PMID 19393038, PMID 11827942, PMID 12077321